Nucleotide sugar metabolism in Enterococcus faecalis ATCC 10100
Subsystem of AGORA2 Enterococcus faecalis ATCC 10100, a genome-scale metabolic model of Enterococcus faecalis ATCC 10100, version 2.01. It holds 5 reactions and 10 genes.

1. CDP-3,6-dideoxy-D-glucose 2-epimerase (DDOGE)
   CDP-3,6-dideoxy-D-glucose <-> CDP-3,6-dideoxy-D-mannose  (cytosol)
   Genes: WOW_RS16130 or WP_002402063.1

2. Glucose-1-Phosphate Thymidylyltransferase (G1PTT), EC 2.7.7.24
   dTTP + D-Glucose 1-phosphate + H+ -> dTDP-glucose(2-) + Diphosphate  (cytosol)
   Genes: WOW_RS13460 or WP_002364387.1

3. DTDPglucose 4, 6-Dehydratase (TDPGDH), EC 4.2.1.46
   dTDP-glucose(2-) -> dTDP-4-dehydro-6-deoxy-alpha-D-glucose(2-) + H2O  (cytosol)
   Genes: WOW_RS13450 or WP_002356894.1

4. ADP:D-ribose-5-phosphate adenylyltransferase (R5PAT)
   ADP + H+ + alpha-D-Ribose 5-phosphate <-> ADPribose + phosphate  (cytosol)
   Genes: WOW_RS13355 or WP_002356917.1

5. ATP:D-ribose-5-phosphate 1-phosphotransferase (R5PPT)
   ATP + alpha-D-Ribose 5-phosphate <-> ADP + H+ + D-Ribose 1,5-bisphosphate  (cytosol)
   Genes: WOW_RS14640 or WP_002356618.1

Genes: WOW_RS16130, WP_002402063.1, WOW_RS13460, WP_002364387.1, WOW_RS13355, WP_002356917.1, WOW_RS14640, WP_002356618.1, WOW_RS13450, WP_002356894.1